Cardiolipin Biosynthesis CL(11:0/i-16:0/a-17:0/18:0) (SMP0188273)

Organism: Homo sapiens
Category: Metabolite Pathway / Metabolic

Summary:
Cardiolipin (CL) is an important component of the inner mitochondrial membrane where it constitutes about 20% of the total lipid composition. It is essential for the optimal function of numerous enzymes that are involved in mitochondrial energy metabolism (Wikipedia). Cardiolipin biosynthesis occurs mainly in the mitochondria, but there also exists an alternative synthesis route for CDP-diacylglycerol that takes place in the endoplasmic reticulum. This second route may supplement this pathway. All membrane-localized enzymes are coloured dark green in the image. First, dihydroxyacetone phosphate (or glycerone phosphate) from glycolysis is used by the cytosolic enzyme glycerol-3-phosphate dehydrogenase [NAD(+)] to synthesize sn-glycerol 3-phosphate. Second, the mitochondrial outer membrane enzyme glycerol-3-phosphate acyltransferase esterifies an acyl-group to the sn-1 position of sn-glycerol 3-phosphate to form 1-acyl-sn-glycerol 3-phosphate (lysophosphatidic acid or LPA). Third, the enzyme 1-acyl-sn-glycerol-3-phosphate acyltransferase converts LPA into phosphatidic acid (PA or 1,2-diacyl-sn-glycerol 3-phosphate) by esterifying an acyl-group to the sn-2 position of the glycerol backbone. PA is then transferred to the inner mitochondrial membrane to continue cardiolipin synthesis. Fourth, magnesium-dependent phosphatidate cytidylyltransferase catalyzes the conversion of PA into CDP-diacylglycerol. Fifth, CDP-diacylglycerol--glycerol-3-phosphate 3-phosphatidyltransferase synthesizes phosphatidylglycerophosphate (PGP). Sixth, phosphatidylglycerophosphatase and protein-tyrosine phosphatase dephosphorylates PGP to form phosphatidylglycerol (PG). Last, cardiolipin synthase catalyzes the synthesis of cardiolipin by transferring a phosphatidyl group from a second CDP-diacylglycerol to PG. It requires a divalent metal cation cofactor.

References:
PMID 16678169, PMID 21173190, PMID 22409430, PMID 16460752, PMID 24549054, PMID 7772607, PMID 14702039, PMID 17974005